Fatty acid biosynthesis in Lacticaseibacillus casei
Subsystem of Lactobacillus casei strain MJA 12 (Tjmoutinho/Lactobacillus), a genome-scale metabolic model of Lacticaseibacillus casei. It holds 12 reactions and 5 genes.
The model file names no subsystems; reactions are grouped by the subsystem or pathway that their identifiers have in BiGG, VMH, KEGG or MetaCyc, so a group may be only a fragment of its pathway.

1. [Acyl-carrier-protein] acetyltransferase
   CoA + H+ + hexadecanoyl-acp <-> Palmitoyl-CoA + ACP  (cytosol)
   Genes: 1582__SBML_DOTWSBML_DOT__peg_._2492

2. Malonyl-CoA:[acyl-carrier-protein] S-malonyltransferase, EC 2.3.1.39, 2.3.1.85, 2.3.1.86
   H+ + Malonyl-CoA + ACP <-> CoA + Malonyl-acyl-carrierprotein-  (cytosol)
   Genes: 1582__SBML_DOTWSBML_DOT__peg_._2492

3. butyryl-[acyl-carrier protein]:malonyl-[acyl-carrier-protein] C-acyltransferase (decarboxylating), EC 2.3.1.179, 2.3.1.180, 2.3.1.41
   Butyryl-ACP + Malonyl-acyl-carrierprotein- -> CO2 + 3-Oxohexanoyl-[acp] + ACP  (cytosol)
   Genes: 1582__SBML_DOTWSBML_DOT__peg_._2489 and 1582__SBML_DOTWSBML_DOT__peg_._2494

4. acetyl-CoA:[acyl-carrier-protein] S-acetyltransferase, EC 2.3.1.179, 2.3.1.180, 2.3.1.38
   Acetyl-CoA + ACP <-> CoA + Acetyl-ACP  (cytosol)
   Genes: 1582__SBML_DOTWSBML_DOT__peg_._2489 and 1582__SBML_DOTWSBML_DOT__peg_._2494

5. Acyl-[acyl-carrier-protein]:malonyl-[acyl-carrier-protein] C-acyltransferase (decarboxylating), EC 2.3.1.179, 2.3.1.180, 2.3.1.41
   Malonyl-acyl-carrierprotein- + Acetyl-ACP -> CO2 + Acetoacetyl-ACP + ACP  (cytosol)
   Genes: 1582__SBML_DOTWSBML_DOT__peg_._2489 and 1582__SBML_DOTWSBML_DOT__peg_._2494

6. hexanoyl-[acyl-carrier protein]:malonyl-[acyl-carrier-protein] C-acyltransferase (decarboxylating), EC 2.3.1.179, 2.3.1.180, 2.3.1.41
   H+ + Hexanoyl-ACP + Malonyl-acyl-carrierprotein- -> CO2 + 3-oxooctanoyl-acp + ACP  (cytosol)
   Genes: 1582__SBML_DOTWSBML_DOT__peg_._2489 and 1582__SBML_DOTWSBML_DOT__peg_._2494

7. Decanoyl-[acyl-carrier protein]:malonyl-[acyl-carrier-protein] C-acyltransferase (decarboxylating), EC 2.3.1.179, 2.3.1.180, 2.3.1.41
   Decanoyl-ACP + Malonyl-acyl-carrierprotein- -> CO2 + 3-oxododecanoyl-acp + ACP  (cytosol)
   Genes: 1582__SBML_DOTWSBML_DOT__peg_._2489 and 1582__SBML_DOTWSBML_DOT__peg_._2494

8. dodecanoyl-[acyl-carrier-protein]:malonyl-[acyl-carrier-protein] C-acyltransferase (decarboxylating), EC 2.3.1.179, 2.3.1.180, 2.3.1.41
   Dodecanoyl-ACP + Malonyl-acyl-carrierprotein- -> CO2 + 3-oxotetradecanoyl-acp + ACP  (cytosol)
   Genes: 1582__SBML_DOTWSBML_DOT__peg_._2489 and 1582__SBML_DOTWSBML_DOT__peg_._2494

9. Tetradecanoyl-[acyl-carrier protein]:malonyl-[acyl-carrier-protein] C-acyltransferase (decarboxylating), EC 2.3.1.179, 2.3.1.180, 2.3.1.41
   Myristoyl-ACP + Malonyl-acyl-carrierprotein- -> CO2 + 3-oxohexadecanoyl-acp + ACP  (cytosol)
   Genes: 1582__SBML_DOTWSBML_DOT__peg_._2489 and 1582__SBML_DOTWSBML_DOT__peg_._2494

10. Octanoyl-[acyl-carrier protein]:malonyl-[acyl-carrier-protein] C-acyltransferase (decarboxylating), EC 2.3.1.179, 2.3.1.180, 2.3.1.41
   Octanoyl-ACP + Malonyl-acyl-carrierprotein- -> CO2 + 3-oxodecanoyl-acp + ACP  (cytosol)
   Genes: 1582__SBML_DOTWSBML_DOT__peg_._2489 and 1582__SBML_DOTWSBML_DOT__peg_._2494

11. Palmitate:CoA ligase (AMP-forming), EC 6.2.1.3
   ATP + CoA + Palmitate -> PPi + AMP + H+ + Palmitoyl-CoA  (cytosol)
   Genes: 1582__SBML_DOTWSBML_DOT__peg_._471

12. Acetyl-CoA:carbon-dioxide ligase (ADP-forming), EC 6.4.1.2
   ATP + Acetyl-CoA + H2CO3 <-> ADP + Phosphate + H+ + Malonyl-CoA  (cytosol)
   Genes: 1582__SBML_DOTWSBML_DOT__peg_._1885